One subsystem of Path2Models BMID000000142397, a genome-scale metabolic model of Listeria monocytogenes SLCC7179: 1 reaction and 4 genes.
The model assigns no subsystems; reactions are grouped by the KEGG pathway of their KEGG reaction, so a group may be only a fragment of its pathway. Arrows are two-way because the pipeline did not curate directions.

- H(+) + malonyl-CoA(5-) + ADP + phosphate ⇌ acetyl-CoA(4-) + ATP + bicarbonate in the intracellular. Acetyl-CoA:carbon-dioxide ligase (ADP-forming) (EC 6.4.1.2), encoded by LMOSLCC7179_1326 or LMOSLCC7179_1327 or LMOSLCC7179_1546 or LMOSLCC7179_1547.

Genes: LMOSLCC7179_1326, LMOSLCC7179_1327, LMOSLCC7179_1546, LMOSLCC7179_1547

Subsystem: Aflatoxin biosynthesis